Model Exported from COBRA Toolbox (emilpaulitz/PCM): starch degradation
Organism: an organism or community that the file does not name
6 reactions and 10 genes.

1. amylase, EC 3.2.1.1, 3.2.1.2
   H2O, water + Starch, X+5 glucose units => Maltose + Starch, X+3 glucose units  (chloroplast)
   Genes: (At1g69830 and At2g32290) or (At1g69830 and At3g23920) or (At1g69830 and At4g00490) or (At1g69830 and At4g15210) or (At1g69830 and At4g17090) or (At1g69830 and At5g18670)

2. disproportionating enzyme, EC 2.4.1.25
   Maltose + Starch, X+1 glucose units => Glucose + Starch, X+2 glucose units  (chloroplast)
   Genes: LOC11440463

3. disproportionating enzyme, EC 2.4.1.25
   Maltose + Starch, X+2 glucose units => Glucose + Starch, X+3 glucose units  (chloroplast)
   Genes: LOC11440463

4. amylase, EC 3.2.1.1, 3.2.1.2
   H2O, water + Starch, X+3 glucose units => Maltose + Starch, X+1 glucose units  (chloroplast)
   Genes: (At1g69830 and At2g32290) or (At1g69830 and At3g23920) or (At1g69830 and At4g00490) or (At1g69830 and At4g15210) or (At1g69830 and At4g17090) or (At1g69830 and At5g18670)

5. disproportionating enzyme, EC 2.4.1.25
   2 Starch, X+3 glucose units => Glucose + Starch, X+5 glucose units  (chloroplast)
   Genes: LOC11440463

6. (starch) phosphorylase, EC 3.2.1.1, 2.4.1.1
   Orthophosphate + Starch, X+2 glucose units => Glucose 1-phosphate + Starch, X+1 glucose units  (chloroplast)
   Genes: At1g69830 and (lcl_NC_053044.1_prot_XP_013460123.1_2152 or lcl_NC_053044.1_prot_XP_024635987.1_2151)